# Cyanoamino acid metabolism - Streptococcus agalactiae 2603 (serotype V)
KEGG pathway sag00460
Organism: Streptococcus agalactiae 2603 (serotype V) (Prokaryotes > Bacteria > Bacilli > Streptococcus)
Projected from a reference pathway through KEGG orthologs, so not all of it need apply to this organism.
Class: Metabolism > Metabolism of other amino acids

Reactions:
* L-Aspartate => L-Asparagine. ATP + L-Aspartate + Ammonia <=> AMP + Diphosphate + L-Asparagine (R00483, EC 6.3.1.1). Catalysed by aspartate--ammonia ligase: asnA (SAG0450).
* L-Asparagine => L-Aspartate. L-Asparagine + H2O <=> L-Aspartate + Ammonia (R00485, EC 3.5.1.1). Catalysed by L-asparaginase: SAG1679.
* Glycine <=> L-Serine. 5,10-Methylenetetrahydrofolate + Glycine + H2O <=> Tetrahydrofolate + L-Serine (R00945, EC 2.1.2.1). Catalysed by glycine hydroxymethyltransferase: SAG1074.
